A KEGG organism pathway
Organism: Bacillus thuringiensis serovar kurstaki HD73 (Prokaryotes > Bacteria > Bacilli > Bacillus)
Genes are placed on KEGG's reference pathway by orthology. The organism may not use every step.

Reaction sequence 1:
Step 1: Acetyl-CoA + Oxaloacetate <=> Citrate. Citrate + CoA <=> Acetyl-CoA + H2O + Oxaloacetate (R00351, EC 2.3.3.1, 2.3.3.5). Catalysed by citrate synthase: HD73_2572, HD73_4889.
Step 2: Citrate <=> Isocitrate. Citrate <=> cis-Aconitate + H2O (R01325, EC 4.2.1.3). Catalysed by aconitate hydratase: HD73_3890. Then: Isocitrate <=> cis-Aconitate + H2O (R01900, EC 4.2.1.3). Catalysed by aconitate hydratase: HD73_3890. Alternatively: Citrate <=> Isocitrate (R01324, EC 4.2.1.3). Catalysed by aconitate hydratase: HD73_3890.
Step 3: Isocitrate => 2-Oxoglutarate. Isocitrate + NADP+ <=> Oxalosuccinate + NADPH + H+ (R01899, EC 1.1.1.42). Catalysed by isocitrate dehydrogenase: HD73_4888. Then: Oxalosuccinate <=> 2-Oxoglutarate + CO2 (R00268, EC 1.1.1.42). Catalysed by isocitrate dehydrogenase: HD73_4888. Alternatively: Isocitrate + NADP+ <=> 2-Oxoglutarate + CO2 + NADPH + H+ (R00267, EC 1.1.1.42). Catalysed by isocitrate dehydrogenase: HD73_4888.
Step 4: 2-Oxoglutarate + Enzyme N6-(lipoyl)lysine => [Dihydrolipoyllysine-residue succinyltransferase] S-succinyldihydrolipoyllysine. 2-Oxoglutarate + Thiamin diphosphate <=> 3-Carboxy-1-hydroxypropyl-ThPP + CO2 (R00621, EC 1.2.4.2). Catalysed by 2-oxoglutarate dehydrogenase E1 component: HD73_1489. Then: 3-Carboxy-1-hydroxypropyl-ThPP + Enzyme N6-(lipoyl)lysine <=> [Dihydrolipoyllysine-residue succinyltransferase] S-succinyldihydrolipoyllysine + Thiamin diphosphate (R03316, EC 1.2.4.2). Catalysed by 2-oxoglutarate dehydrogenase E1 component: HD73_1489. Alternatively: 2-Oxoglutarate + Enzyme N6-(lipoyl)lysine <=> [Dihydrolipoyllysine-residue succinyltransferase] S-succinyldihydrolipoyllysine + CO2 (R01700, EC 1.2.4.2). Catalysed by 2-oxoglutarate dehydrogenase E1 component: HD73_1489.
Step 5: [Dihydrolipoyllysine-residue succinyltransferase] S-succinyldihydrolipoyllysine <=> Succinyl-CoA + Enzyme N6-(dihydrolipoyl)lysine. Succinyl-CoA + Enzyme N6-(dihydrolipoyl)lysine <=> CoA + [Dihydrolipoyllysine-residue succinyltransferase] S-succinyldihydrolipoyllysine (R02570, EC 2.3.1.61). Catalysed by 2-oxoglutarate dehydrogenase E2 component (dihydrolipoamide succinyltransferase): HD73_1488.
Step 6: Enzyme N6-(dihydrolipoyl)lysine <=> Enzyme N6-(lipoyl)lysine. Enzyme N6-(dihydrolipoyl)lysine + NAD+ <=> Enzyme N6-(lipoyl)lysine + NADH + H+ (R07618, EC 1.8.1.4). Catalysed by dihydrolipoyl dehydrogenase: HD73_3217, HD73_4253, HD73_4465.
* Alternative to steps 4-5: 2-Oxoglutarate <=> Succinyl-CoA. 2 Reduced ferredoxin + Succinyl-CoA + CO2 + 2 H+ <=> 2 Oxidized ferredoxin + 2-Oxoglutarate + CoA (R01197, EC 1.2.7.11, 1.2.7.3). Catalysed by 2-oxoglutarate/2-oxoacid ferredoxin oxidoreductase subunit alpha: HD73_4060; 2-oxoglutarate/2-oxoacid ferredoxin oxidoreductase subunit beta: HD73_4059.
Step 7: Succinyl-CoA <=> Succinate. ATP + Succinate + CoA <=> ADP + Orthophosphate + Succinyl-CoA (R00405, EC 6.2.1.5). Catalysed by succinyl-CoA synthetase alpha subunit: HD73_4118; succinyl-CoA synthetase beta subunit: HD73_4119. Alternatively: Succinyl-CoA + Acetate <=> Acetyl-CoA + Succinate (R10343, EC 2.8.3.18). Catalysed by succinyl-CoA:acetate CoA-transferase: HD73_2039.
Step 8: Succinate <=> Fumarate. Quinone + Succinate <=> Hydroquinone + Fumarate (R02164, EC 1.3.5.1). Catalysed by succinate dehydrogenase flavoprotein subunit: HD73_4810; succinate dehydrogenase iron-sulfur subunit: HD73_4809; succinate dehydrogenase cytochrome b subunit: HD73_4811.
Step 9: Fumarate <=> (S)-Malate. (S)-Malate <=> Fumarate + H2O (R01082, EC 4.2.1.2). Catalysed by fumarate hydratase, class I: HD73_0553; fumarate hydratase, class II: HD73_1954.
Step 10: (S)-Malate => Oxaloacetate. (S)-Malate + NAD+ <=> Oxaloacetate + NADH + H+ (R00342, EC 1.1.1.37). Catalysed by malate dehydrogenase: HD73_4887. Alternatively: (S)-Malate + Quinone <=> Oxaloacetate + Hydroquinone (R00361, EC 1.1.5.4). Catalysed by malate dehydrogenase (quinone): HD73_3014.

Reaction sequence 2:
Step 1: Pyruvate + Thiamin diphosphate => 2-(alpha-Hydroxyethyl)thiamine diphosphate. Pyruvate + Thiamin diphosphate <=> 2-(alpha-Hydroxyethyl)thiamine diphosphate + CO2 (R00014, EC 1.2.4.1). Catalysed by pyruvate dehydrogenase E1 component subunit alpha: HD73_4256; pyruvate dehydrogenase E1 component subunit beta: HD73_4255.
Step 2: 2-(alpha-Hydroxyethyl)thiamine diphosphate + Enzyme N6-(lipoyl)lysine <=> [Dihydrolipoyllysine-residue acetyltransferase] S-acetyldihydrolipoyllysine + Thiamin diphosphate (R03270, EC 1.2.4.1). Catalysed by pyruvate dehydrogenase E1 component subunit alpha: HD73_4256; pyruvate dehydrogenase E1 component subunit beta: HD73_4255.
Step 3: [Dihydrolipoyllysine-residue acetyltransferase] S-acetyldihydrolipoyllysine <=> Acetyl-CoA + Enzyme N6-(dihydrolipoyl)lysine. Acetyl-CoA + Enzyme N6-(dihydrolipoyl)lysine <=> CoA + [Dihydrolipoyllysine-residue acetyltransferase] S-acetyldihydrolipoyllysine (R02569, EC 2.3.1.12). Catalysed by pyruvate dehydrogenase E2 component (dihydrolipoyllysine-residue acetyltransferase): HD73_3216, HD73_4254.
* Alternative to steps 1-3: Pyruvate => Acetyl-CoA. Pyruvate + CoA + NAD+ <=> Acetyl-CoA + CO2 + NADH + H+ (R00209, EC 1.2.1.104). Catalysed by pyruvate dehydrogenase E1 component subunit alpha: HD73_4256; pyruvate dehydrogenase E1 component subunit beta: HD73_4255; dihydrolipoyl dehydrogenase: HD73_3217, HD73_4253, HD73_4465; pyruvate dehydrogenase E2 component (dihydrolipoyllysine-residue acetyltransferase): HD73_3216, HD73_4254. Alternatively: 2 Reduced ferredoxin + Acetyl-CoA + CO2 + 2 H+ <=> 2 Oxidized ferredoxin + Pyruvate + CoA (R01196, EC 1.2.7.11). Catalysed by 2-oxoglutarate/2-oxoacid ferredoxin oxidoreductase subunit alpha: HD73_4060; 2-oxoglutarate/2-oxoacid ferredoxin oxidoreductase subunit beta: HD73_4059.
Step 4: Enzyme N6-(dihydrolipoyl)lysine <=> Enzyme N6-(lipoyl)lysine. Reaction R07618 (HD73_3217, HD73_4253, HD73_4465), as in step 6 of reaction sequence 1.

Further reactions:
* Oxaloacetate => Phosphoenolpyruvate. ATP + Oxaloacetate <=> ADP + Phosphoenolpyruvate + CO2 (R00341, EC 4.1.1.49). Catalysed by phosphoenolpyruvate carboxykinase (ATP): HD73_5074.
* Pyruvate => Oxaloacetate. ATP + Pyruvate + HCO3- <=> ADP + Orthophosphate + Oxaloacetate (R00344, EC 6.4.1.1). Catalysed by pyruvate carboxylase: HD73_4231.

The pathway described above: Citrate cycle (TCA cycle) - Bacillus thuringiensis serovar kurstaki HD73
KEGG pathway btt00020
Class: Metabolism > Carbohydrate metabolism

The citrate cycle (TCA cycle, Krebs cycle) is an important aerobic pathway for the final steps of the oxidation of carbohydrates and fatty acids. The cycle starts with acetyl-CoA, the activated form of acetate, derived from glycolysis and pyruvate oxidation for carbohydrates and from beta oxidation of fatty acids. The two-carbon acetyl group in acetyl-CoA is transferred to the four-carbon compound of oxaloacetate to form the six-carbon compound of citrate. In a series of reactions two carbons in citrate are oxidized to CO2 and the reaction pathway supplies NADH for use in the oxidative phosphorylation and other metabolic processes. The pathway also supplies important precursor metabolites including 2-oxoglutarate. At the end of the cycle the remaining four-carbon part is transformed back to oxaloacetate. According to the genome sequence data, many organisms seem to lack genes for the full cycle, but contain genes for specific segments.

Modules complete in this genome:
* Citrate cycle, first carbon oxidation, oxaloacetate => 2-oxoglutarate (M00010)
* Citrate cycle, second carbon oxidation, 2-oxoglutarate => oxaloacetate (M00011)
* Gluconeogenesis, oxaloacetate => fructose-6P (M00003)
* Citrate cycle (TCA cycle, Krebs cycle) (M00009)
* Pyruvate oxidation, pyruvate => acetyl-CoA (M00307)
* Methylcitrate cycle (M00982)
